Path2Models BMID000000142235: Lysine biosynthesis
Organism: Escherichia coli (strain B / BL21-DE3)
16 reactions and 26 genes.
The model assigns no subsystems; reactions are grouped by the KEGG pathway of their KEGG reaction, so a group may be only a fragment of its pathway. Arrows are two-way because the pipeline did not curate directions.

- ATP + L-aspartate(1-) <=> 4-phosphonato-L-aspartic acid(2-) + ADP in the intracellular. ATP:L-aspartate 4-phosphotransferase (EC 2.7.2.4), encoded by B21_00002 or B21_03775 or B21_03856 or MetaCyc_GIYE_2_MONOMER or MetaCyc_GIYE_3862_MONOMER or MetaCyc_GIYE_3944_MONOMER.
- H(+) + 4-phosphonato-L-aspartic acid(2-) + NADPH <=> L-aspartate 4-semialdehyde + NADP(+) + phosphate in the intracellular. L-Aspartate-4-semialdehyde:NADP+ oxidoreductase (phosphorylating) (EC 1.2.1.11), encoded by B21_03238 or MetaCyc_GIYE_3305_MONOMER.
- H(+) + NADH(2-) + L-aspartate 4-semialdehyde <=> L-homoserine zwitterion + NAD(+) in the intracellular. L-Homoserine:NAD+ oxidoreductase (EC 1.1.1.3), encoded by B21_00002 or B21_03775.
- H(+) + L-aspartate 4-semialdehyde + NADPH <=> L-homoserine zwitterion + NADP(+) in the intracellular. L-homoserine:NADP+ oxidoreductase (EC 1.1.1.3), encoded by B21_00002 or B21_03775 or MetaCyc_GIYE_2_MONOMER.
- H(+) + NADPH + (S)-2,3-dihydrodipicolinate <=> (S)-2,3,4,5-tetrahydrodipicolinate(2-) + NADP(+) in the intracellular. 2,3,4,5-Tetrahydrodipicolinate:NADP+ oxidoreductase (EC 1.3.1.26), encoded by B21_00034 or MetaCyc_GIYE_35_MONOMER.
- H(+) + NADH(2-) + (S)-2,3-dihydrodipicolinate <=> (S)-2,3,4,5-tetrahydrodipicolinate(2-) + NAD(+) in the intracellular. 2,3,4,5-Tetrahydrodipicolinate:NAD+ oxidoreductase (EC 1.3.1.26), encoded by B21_00034.
- H2O + (S)-2,3,4,5-tetrahydrodipicolinate(2-) + succinyl-CoA(5-) <=> CoA + L-2-succinylamino-6-oxoheptanedioate(3-) in the intracellular. Succinyl-CoA:2,3,4,5-tetrahydropyridine-2,6-dicarboxylate N-succinyltransferase (EC 2.3.1.117), encoded by B21_00163.
- L-2-succinylamino-6-oxoheptanedioate(3-) + L-glutamate <=> N-(3-carboxylatopropionyl)-LL-2,6-diaminopimelate(2-) + 2-oxoglutarate in the intracellular. N-Succinyl-L-2,6-diaminoheptanedioate:2-oxoglutarate amino-transferase (EC 2.6.1.17), encoded by B21_03162 or MetaCyc_GIYE_3230_MONOMER.
- succinate(2-) + (2S,6S)-2,6-diaminopimelic acid dizwitterion <=> N-(3-carboxylatopropionyl)-LL-2,6-diaminopimelate(2-) + H2O in the intracellular. N-Succinyl-LL-2,6-diaminoheptanedioate amidohydrolase (EC 3.5.1.18), encoded by B21_02325 or MetaCyc_GIYE_2368_MONOMER.
- H(+) + H2O + (S)-2,3,4,5-tetrahydrodipicolinate(2-) <=> (S)-2-amino-6-oxopimelate in the intracellular. R04336 (EC 3.5.99.-), no gene assigned.
- pyruvate + L-aspartate 4-semialdehyde <=> H(+) + H2O + (4S)-4-hydroxy-2,3,4,5-tetrahydro-(2S)-dipicolinate in the intracellular. L-aspartate-4-semialdehyde hydro-lyase [adding pyruvate and cyclizing; (2S,4S)-4-hydroxy-2,3,4,5-tetrahydrodipicolinate-forming] (EC 4.3.3.-, 4.3.3.7), encoded by B21_02332 or MetaCyc_GIYE_2375_MONOMER.
- H(+) + UDP-N-acetylmuramoyl-L-alanyl-D-glutamyl-6-carboxy-L-lysyl-D-alanyl-D-alanine + ADP + phosphate <=> UDP-N-acetylmuramoyl-L-alanyl-D-gamma-glutamyl-meso-2,6-diaminoheptanedioate(4-) + ATP + D-alanyl-D-alanine in the intracellular. UDP-N-acetylmuramoyl-L-alanyl-D-glutamyl-meso-2,6-diaminoheptanedioate:D-alanyl-D-alanine ligase(ADP-forming) (EC 6.3.2.10, 6.3.2.15), encoded by B21_00086 or MetaCyc_GIYE_87_MONOMER.
- H(+) + UDP-N-acetylmuramoyl-L-alanyl-D-gamma-glutamyl-meso-2,6-diaminoheptanedioate(4-) + ADP + phosphate <=> ATP + meso-2,6-diaminopimelic acid dizwitterion + UDP-N-acetylmuramoyl-L-alanyl-D-glutamate(4-) in the intracellular. UDP-N-acetylmuramoyl-L-alanyl-D-glutamate:(L)-meso-2,6-diaminoheptanedioate gamma-ligase (ADP-forming) (EC 6.3.2.13), encoded by B21_00085 or MetaCyc_GIYE_86_MONOMER.
- (2S,6S)-2,6-diaminopimelic acid dizwitterion <=> meso-2,6-diaminopimelic acid dizwitterion in the intracellular. LL-2,6-Diaminoheptanedioate 2-epimerase (EC 5.1.1.7), encoded by B21_03634 or MetaCyc_GIYE_3716_MONOMER.
- H(+) + meso-2,6-diaminopimelic acid dizwitterion <=> CO(2) + L-lysinium(1+) in the intracellular. meso-2,6-diaminoheptanedioate carboxy-lyase (L-lysine-forming) (EC 4.1.1.20), encoded by B21_02647 or MetaCyc_GIYE_2703_MONOMER.
- H2O + but-1-ene-1,2,4-tricarboxylate <=> (2R)-homocitrate in the intracellular. 2-Hydroxybutane-1,2,4-tricarboxylate hydro-lyase (EC 4.2.1.114, 4.2.1.36, 4.2.1.79), encoded by B21_01264.

Genes: B21_00002, B21_03775, B21_03856, MetaCyc_GIYE_2_MONOMER, MetaCyc_GIYE_3862_MONOMER, MetaCyc_GIYE_3944_MONOMER, B21_03238, MetaCyc_GIYE_3305_MONOMER, B21_00086, MetaCyc_GIYE_87_MONOMER, B21_02332, MetaCyc_GIYE_2375_MONOMER, B21_00034, MetaCyc_GIYE_35_MONOMER, B21_00163, B21_03162, MetaCyc_GIYE_3230_MONOMER, B21_02325, MetaCyc_GIYE_2368_MONOMER, B21_03634, MetaCyc_GIYE_3716_MONOMER, B21_02647, MetaCyc_GIYE_2703_MONOMER, B21_00085, MetaCyc_GIYE_86_MONOMER, B21_01264